No description (dengxiao01/model_contorl), a genome-scale metabolic model of Rhodospirillum rubrum ATCC 11170: subsystems with one or two reactions
The model file names no subsystems; reactions are grouped by the subsystem or pathway that their identifiers have in BiGG, VMH, KEGG or MetaCyc, so a group may be only a fragment of its pathway.

- L-glutamine + H2O ⇌ NH4(+) + L-glutamate in the generic compartment 1. mnxr100030 (EC 1.4.1.13, 1.4.1.14, 1.4.7.1, 2.4.2.14, 3.5.1.2, 3.5.1.38, 4.3.3.6, 6.3.4.2, 6.3.5.2, 6.3.5.4, 6.3.5.5, 6.3.5.7), encoded by hisH;Rru_A3596 or purQ;Rru_A0709.
Subsystem: Glutamate metabolism

- H(+) + ADP + L-gamma-glutamyl-L-cysteine + phosphate ⇌ ATP + L-cysteine + L-glutamate in the generic compartment 1. mnxr100074 (EC 6.3.2.2), encoded by Rru_A2462.
Subsystem: Glutamate metabolism;Glutathione metabolism

- NADH + H(+) + oxaloacetate ⇌ (S)-malate + NAD(+) in the generic compartment 1. mnxr101439 (EC 1.1.1.27, 1.1.1.299, 1.1.1.37, 1.1.1.82), encoded by mdh;Rru_A1210.
Subsystem: Citric Acid Cycle

- 1-(2-carboxyphenylamino)-1-deoxy-D-ribulose 5-phosphate ⇌ N-(5-phospho-beta-D-ribosyl)anthranilate in the generic compartment 1. mnxr103156 (EC 5.3.1.24), encoded by trpF;Rru_A3425.
- 3-phosphoshikimate + phosphoenolpyruvate ⇌ 5-O-(1-carboxyvinyl)-3-phosphoshikimate + phosphate in the generic compartment 1. mnxr103226 (EC 2.5.1.19), encoded by aroA;Rru_A0295.
Subsystem: Phenylalanine, tyrosine and tryptophan biosynthesis

- (4aS,6R)-4a-hydroxy-L-erythro-5,6,7,8-tetrahydrobiopterin ⇌ (6R)-L-erythro-6,7-dihydrobiopterin + H2O in the generic compartment 1. mnxr104802 (EC 4.2.1.96), encoded by Rru_A3581.
Subsystem: Tetrahydrobiopterin

- (S)-S-adenosyl-L-methionine + 5-amino-1-(5-phospho-beta-D-ribosyl)imidazole ⇌ 5'-deoxyadenosine + 4-amino-2-methyl-5-(phosphooxymethyl)pyrimidine + 3 H(+) + formate + CO + L-methionine in the generic compartment 1. mnxr108194 (EC 4.1.99.17), encoded by thiC;Rru_A2008.
Subsystem: Cofactor biosynthesis: Thiamine (B1)

- 3-amino-2-oxopropyl phosphate + 1-deoxy-D-xylulose 5-phosphate ⇌ H(+) + pyridoxine 5'-phosphate + phosphate + 2 H2O in the generic compartment 1. mnxr109875 (EC 2.6.99.2), encoded by pdxJ;Rru_A1854.
Subsystem: Vitamin B6 metabolism

- beta-D-fructose 6-phosphate + D-erythrose 4-phosphate ⇌ D-sedoheptulose 7-phosphate + D-glyceraldehyde 3-phosphate in the generic compartment 1. mnxr112107 (EC 2.2.1.2), encoded by tal;Rru_A1357.
- 2-deoxy-D-ribose 5-phosphate ⇌ D-glyceraldehyde 3-phosphate + acetaldehyde in the generic compartment 1. mnxr153401 (EC 4.1.2.4), encoded by deoC;Rru_A2303.
Subsystem: Pentose phosphate pathway

- a ribonucleoside + phosphate ⇌ a ribonucleoside 5'-phosphate + H2O in the generic compartment 1. mnxr115623 (EC 3.1.3.5), encoded by surE;Rru_A1769.
Subsystem: Purine metabolism

- S-methyl-1-thio-D-xylulose 5-phosphate ⇌ S-methyl-5-thio-D-ribulose 1-phosphate in the generic compartment 1. mnxr118475 (EC 5.3.3.-, 5.3.3.23), encoded by rlp;Rru_A1998.
Subsystem: S-methyl-5-thio-alpha-D-ribose 1-phosphate degradation II

- (8S)-3',8-cyclo-7,8-dihydroguanosine 5'-triphosphate ⇌ cyclic pyranopterin phosphate + diphosphate in the generic compartment 1. mnxr121181 (EC 4.6.1.17), encoded by moaC;Rru_A2813.
Subsystem: molybdenum cofactor biosynthesis

- dialuric acid + 5,6-dimethylbenzimidazole + D-erythrose 4-phosphate ⇌ FMNH2 + O2 in the generic compartment 1. mnxr122473 (EC 1.13.11.79), encoded by Rru_A3536.
Subsystem: adenosylcobalamin biosynthesis II (aerobic)

- an acyl phosphate + sn-glycerol 3-phosphate ⇌ a 1-acyl-sn-glycero-3-phosphate + phosphate in the generic compartment 1. mnxr122885 (EC 2.3.1.275), encoded by plsY;Rru_A3192.
Subsystem: CDP-diacylglycerol biosynthesis III

- N-acetyl-beta-D-muramate 6-phosphate + H(+) + ADP ⇌ 1,6-anhydro-N-acetyl-beta-muramate + ATP + H2O in the generic compartment 1. mnxr126222 (EC 2.7.1.170), encoded by anmK;Rru_A2031.
Subsystem: anhydromuropeptides recycling II

- ADP-alpha-D-glucose + diphosphate ⇌ alpha-D-glucose 1-phosphate + H(+) + ATP in the generic compartment 1. mnxr145051 (EC 2.7.7.27), encoded by glgC;Rru_A2246.
Subsystem: Starch and sucrose metabolism

- acetyl-CoA + L-homoserine ⇌ CoA + O-acetyl-L-homoserine in the generic compartment 1. mnxr145261 (EC 2.3.1.31), encoded by metXA;Rru_A3266.
Subsystem: Cysteine and methionine metabolism

- diphosphate + H2O ⇌ H(+) + 2 phosphate in the generic compartment 1. mnxr145285 (EC 3.1.3.1, 3.1.3.2, 3.6.1.1, 3.6.2.1), encoded by ppa;Rru_A0146.
Subsystem: Oxidative Phosphorylation

- H(+) + ADP + UDP-N-acetyl-alpha-D-muramoyl-L-alanyl-D-glutamate + phosphate ⇌ D-glutamate + ATP + UDP-N-acetyl-alpha-D-muramoyl-L-alanine in the generic compartment 1. mnxr146663 (EC 6.3.2.9), encoded by murD;Rru_A0952.
Subsystem: D-Glutamine and D-glutamate metabolism

- H(+) + ADP + D-glycero-beta-D-manno-heptose 1,7-bisphosphate ⇌ ATP + D-glycero-beta-D-manno-heptose 7-phosphate in the generic compartment 1. mnxr151869 (EC 2.7.1.167), encoded by hldE;Rru_A0123.
- ADP-D-glycero-beta-D-manno-heptose + diphosphate ⇌ D-glycero-beta-D-manno-heptose 1-phosphate + H(+) + ATP in the generic compartment 1. mnxr191957 (EC 2.7.7.70), encoded by hldE;Rru_A0123.
Subsystem: Lipopolysaccharide biosynthesis

- H(+) + ADP + phosphate ⇌ ATP + H2O in the generic compartment 1. mnxr153054 (EC 2.3.1.193, 2.7.1.1, 2.7.1.2, 2.7.11.24, 3.1.3.1, 3.1.3.2, 3.1.3.29, 3.4.21.53, 3.6.1.-, 3.6.1.15, 3.6.1.3, 3.6.1.5, 3.6.1.8, 3.6.2.1, 3.6.3.1, 3.6.3.10, 3.6.3.11, 3.6.3.12, 3.6.3.14, 3.6.3.15, 3.6.3.16, 3.6.3.17, 3.6.3.18, 3.6.3.19, 3.6.3.2, 3.6.3.20, 3.6.3.21, 3.6.3.22, 3.6.3.23, 3.6.3.24, 3.6.3.25, 3.6.3.26, 3.6.3.27, 3.6.3.28, 3.6.3.29, 3.6.3.3, 3.6.3.30, 3.6.3.31, 3.6.3.32, 3.6.3.33, 3.6.3.34, 3.6.3.35, 3.6.3.36, 3.6.3.37, 3.6.3.38, 3.6.3.39, 3.6.3.4, 3.6.3.40, 3.6.3.41, 3.6.3.42, 3.6.3.43, 3.6.3.44, 3.6.3.46, 3.6.3.47, 3.6.3.48, 3.6.3.49, 3.6.3.5, 3.6.3.50, 3.6.3.51, 3.6.3.52, 3.6.3.53, 3.6.3.54, 3.6.3.55, 3.6.3.6, 3.6.3.7, 3.6.3.8, 3.6.3.9, 3.6.4.1, 3.6.4.10, 3.6.4.11, 3.6.4.12, 3.6.4.13, 3.6.4.2, 3.6.4.3, 3.6.4.4, 3.6.4.5, 3.6.4.6, 3.6.4.7, 3.6.4.8, 3.6.4.9, 5.6.1.1, 5.6.1.7, 5.6.1.8, 7.1.2.1, 7.1.2.2, 7.6.2.1, 7.6.2.2), encoded by ruvA;Rru_A1088 or ruvB;Rru_A1089.
Subsystem: Biomass and maintenance functions

- CTP + H(+) + 2-C-methyl-D-erythritol 4-phosphate ⇌ diphosphate + 4-CDP-2-C-methyl-D-erythritol in the generic compartment 1. mnxr153215 (EC 2.7.7.60), encoded by ispDF;Rru_A1674.
- CMP + 2-C-methyl-D-erythritol 2,4-cyclic diphosphate ⇌ 4-CDP-2-C-methyl-D-erythritol 2-phosphate in the generic compartment 1. mnxr188381 (EC 4.6.1.12), encoded by ispDF;Rru_A1674.
Subsystem: Biosynthesis of steroids

- (S)-S-adenosyl-L-methionine + Co-precorrin-5B ⇌ S-adenosyl-L-homocysteine + Co-precorrin-6A in the generic compartment 1. mnxr153236 (EC 2.1.1.195), encoded by cbiD;Rru_A2996.
Subsystem: Porphyrin and chlorophyll metabolism

- CO2 + 1-deoxy-D-xylulose 5-phosphate ⇌ H(+) + pyruvate + D-glyceraldehyde 3-phosphate in the generic compartment 1. mnxr153417 (EC 2.2.1.7), encoded by dxs1;Rru_A0054 or dxs2;Rru_A2619.
Subsystem: Thiamine metabolism

- 2-(methylsulfanyl)acetaldehyde + dihydroxyacetone phosphate ⇌ S-methyl-5-thio-D-ribulose 1-phosphate in the generic compartment 1. mnxr170822 (EC 4.1.2.62), encoded by ald2;Rru_A0359.
Subsystem: S-methyl-5-thio-alpha-D-ribose 1-phosphate degradation III

- (2S)-2-acetolactate + H(+) + NADPH ⇌ NADP(+) + (2R)-2,3-dihydroxy-3-methylbutanoate in the generic compartment 1. mnxr173045 (EC 1.1.1.383, 1.1.1.86), encoded by ilvC;Rru_A0469.
Subsystem: Pantothenate and CoA biosynthesis

- (6R)-5,10-methylene-5,6,7,8-tetrahydrofolate + glycine + H2O ⇌ (6S)-5,6,7,8-tetrahydrofolate + L-serine in the generic compartment 1. mnxr188117 (EC 2.1.2.1), encoded by glyA1;Rru_A1142 or glyA2;Rru_A1827.
Subsystem: Glycine and Serine Metabolism

- (S)-S-adenosyl-L-methionine + diphosphate + phosphate ⇌ ATP + L-methionine + H2O in the generic compartment 1. mnxr188373 (EC 2.5.1.6), encoded by metK1;Rru_A0917 or metK2;Rru_A3776.
Subsystem: Methionine Metabolism

- (6S)-10-formyltetrahydrofolate + H(+) ⇌ 5,10-methenyltetrahydrofolate + H2O in the generic compartment 1. mnxr188454 (EC 1.5.1.15, 3.5.4.9), encoded by folD;Rru_A0557.
- (6R)-5,10-methylene-5,6,7,8-tetrahydrofolate + NADP(+) ⇌ 5,10-methenyltetrahydrofolate + NADPH in the generic compartment 1. mnxr188456 (EC 1.5.1.15, 1.5.1.5), encoded by folD;Rru_A0557.
Subsystem: Folate Metabolism

- adenosine 5'-phosphosulfate + diphosphate ⇌ H(+) + ATP + sulfate in the generic compartment 1. mnxr188820 (EC 2.7.7.4), encoded by cysD;Rru_A2289.
- diphosphate + H(+) + dTMP ⇌ dTTP + H2O in the generic compartment 1. mnxr97809 (EC 3.6.1.-, 3.6.1.19, 3.6.1.23, 3.6.1.55, 3.6.1.8, 3.6.1.9), encoded by Rru_A2768.
Subsystem: Nucleotides

- succinyl-CoA + ADP + phosphate ⇌ succinate + ATP + CoA in the generic compartment 1. mnxr188878 (EC 6.2.1.5), encoded by sucC;Rru_A1211.
Subsystem: TCA cycle;CO2 fixation

- 3'-dephospho-CoA + diphosphate ⇌ H(+) + (R)-4'-phosphopantetheine + ATP in the generic compartment 1. mnxr190696 (EC 2.7.7.3), encoded by coaD;Rru_A1743.
Subsystem: Cofactor and Prosthetic Group Biosynthesis, Pantothenate and CoA Biosynthesis

- D-ribulose 1,5-bisphosphate + O2 ⇌ 2 H(+) + 2-phosphoglycolate + (2R)-3-phosphoglycerate in the generic compartment 1. mnxr191183 (EC 4.1.1.-, 4.1.1.39), encoded by cbbM;Rru_A2400.
Subsystem: Glyoxylate and dicarboxylate metabolism

- D-ribulose 1,5-bisphosphate + CO2 + H2O ⇌ 2 H(+) + 2 (2R)-3-phosphoglycerate in the generic compartment 1. mnxr191185 (EC 4.1.1.39), encoded by cbbM;Rru_A2400.
Subsystem: Carbon fixation in photosynthetic organisms

- D-alanine ⇌ L-alanine in the generic compartment 1. mnxr95693 (EC 2.6.1.21, 5.1.1.1), encoded by alr;Rru_A0409.
Subsystem: Alanine and Aspartate Metabolism

- NADH + H(+) + dihydroxyacetone phosphate ⇌ sn-glycerol 3-phosphate + NAD(+) in the generic compartment 1. mnxr99876 (EC 1.1.1.8, 1.1.1.94, 1.1.5.3), encoded by gpsA;Rru_A3571.
Subsystem: Glycerophospholipid metabolism